Tyrosine, Tryptophan, and Phenylalanine Metabolism in Enterococcus faecium 504
Subsystem of Enterococcus faecium 504 (maitevs/proyecto_redes), a genome-scale metabolic model of Enterococcus faecium 504. It holds 12 reactions and 17 genes.
The model file names no subsystems; reactions are grouped by the subsystem or pathway that their identifiers have in BiGG, VMH, KEGG or MetaCyc, so a group may be only a fragment of its pathway.

1. 3-deoxy-D-arabino-heptulosonate 7-phosphate synthetase, EC 2.5.1.54
   D-Erythrose 4-phosphate + H2O + Phosphoenolpyruvate → 2-Dehydro-3-deoxy-D-arabino-heptonate 7-phosphate + phosphate  (cytosol)
   Genes: HMPREF1347_RS09275 and unknown genes

2. 3-dehydroquinate synthase, EC 4.2.3.4
   2-Dehydro-3-deoxy-D-arabino-heptonate 7-phosphate → 3-Dehydroquinate + phosphate  (cytosol)
   Genes: WP_002319104.1 or HMPREF1347_RS09270

3. 3-dehydroquinate dehydratase, irreversible, EC 4.2.1.10
   3-Dehydroquinate → 3-Dehydroshikimate + H2O  (cytosol)
   Genes: HMPREF1347_RS10945

4. Shikimate dehydrogenase, EC 1.1.1.25, 1.1.1.282
   3-Dehydroshikimate + H+ + NADPH ⇌ NADP+ + Shikimate  (cytosol)
   Genes: HMPREF1347_RS11270 or WP_002376844.1

5. Shikimate kinase, EC 2.7.1.71
   ATP-energy + Shikimate → ADP + H+ + Shikimate 5-phosphate  (cytosol)
   Genes: 1134805_3_1176_1_peg

6. 3-phosphoshikimate 1-carboxyvinyltransferase, EC 2.5.1.19
   Phosphoenolpyruvate + Shikimate 5-phosphate ⇌ 5-O-(1-Carboxyvinyl)-3-phosphoshikimate + phosphate  (cytosol)
   Genes: 1134805_3_1177_6_peg

7. Chorismate synthase, EC 4.2.3.5
   5-O-(1-Carboxyvinyl)-3-phosphoshikimate → Chorismate + phosphate  (cytosol)
   Genes: 1134805_3_1180_9_peg

8. Chorismate mutase, EC 5.4.99.5
   Chorismate → Prephenate  (cytosol)
   Genes: 1134805_3_1765_10_peg

9. Prephenate dehydratase, EC 4.2.1.51, 4.2.1.91
   H+ + Prephenate → CO2 + H2O + Keto-phenylpyruvate  (cytosol)
   Genes: 1134805_3_1175_13_peg

10. Phenylalanine Transaminase, EC 2.6.1.1, 2.6.1.5, 2.6.1.57
   2-Oxoglutarate + L-phenylalanine ⇌ L-glutamate + Keto-phenylpyruvate  (cytosol)
   Genes: 1134805_3_2112_21_peg or 1134805_3_217_21_peg or 1134805_3_2257_21_peg or 1134805_3_374_21_peg

11. Tyrosine Transaminase, EC 2.6.1.1, 2.6.1.5, 2.6.1.57
   2-Oxoglutarate + L-tyrosine ⇌ 3-(4-hydroxyphenyl)pyruvate + L-glutamate  (cytosol)
   Genes: 1134805_3_2112_21_peg or 1134805_3_217_21_peg or 1134805_3_2257_21_peg or 1134805_3_374_21_peg

12. Prephenate dehydrogenase, EC 1.3.1.12
   NAD+ + Prephenate → 3-(4-hydroxyphenyl)pyruvate + CO2 + NADH  (cytosol)
   Genes: 1134805_3_1178_15_peg or 1134805_3_1179_15_peg

Genes: 1134805_3_1175_13_peg, 1134805_3_1178_15_peg, 1134805_3_1179_15_peg, 1134805_3_1180_9_peg, HMPREF1347_RS09275, WP_002319104.1, HMPREF1347_RS09270, HMPREF1347_RS10945, 1134805_3_1177_6_peg, HMPREF1347_RS11270, WP_002376844.1, 1134805_3_1176_1_peg, 1134805_3_1765_10_peg, 1134805_3_2112_21_peg, 1134805_3_217_21_peg, 1134805_3_2257_21_peg, 1134805_3_374_21_peg